A KEGG organism pathway
Organism: Rissa tridactyla (black-legged kittiwake) (Eukaryotes > Animals > Birds > other Neoaves) (part 2 of 2)
Derived from the reference map by orthology, which does not show that the pathway is active here.

Reaction sequence 2:
(25) Butanoyl-CoA <=> Crotonoyl-CoA. Butanoyl-CoA + FAD <=> FADH2 + Crotonoyl-CoA (R01175, EC 1.3.3.6, 1.3.8.1, 1.3.8.7). Catalysed by acyl-CoA oxidase: ACOX3, ACOX1; butyryl-CoA dehydrogenase: ACADS; acyl-CoA dehydrogenase: 128903489, ACADM, 128918590; short-chain 2-methylacyl-CoA dehydrogenase: ACADSB.
(26) Crotonoyl-CoA <=> (S)-3-Hydroxybutanoyl-CoA. (S)-3-Hydroxybutanoyl-CoA <=> Crotonoyl-CoA + H2O (R03026, EC 4.2.1.17). Catalysed by enoyl-CoA hydratase: ECHS1; enoyl-CoA hydratase / 3-hydroxyacyl-CoA dehydrogenase / 3,2-trans-enoyl-CoA isomerase: EHHADH; enoyl-CoA hydratase / long-chain 3-hydroxyacyl-CoA dehydrogenase: HADHA.
(27) (S)-3-Hydroxybutanoyl-CoA <=> Acetoacetyl-CoA. (S)-3-Hydroxybutanoyl-CoA + NAD+ <=> Acetoacetyl-CoA + NADH + H+ (R01975, EC 1.1.1.35). Catalysed by 3-hydroxyacyl-CoA dehydrogenase: HADH; enoyl-CoA hydratase / 3-hydroxyacyl-CoA dehydrogenase / 3,2-trans-enoyl-CoA isomerase: EHHADH.
(28) Acetoacetyl-CoA <=> Acetyl-CoA. 2 Acetyl-CoA <=> CoA + Acetoacetyl-CoA (R00238, EC 2.3.1.16, 2.3.1.9). Catalysed by acetyl-CoA C-acetyltransferase: ACAT2, ACAT1; acetyl-CoA acyltransferase 2: 128902111, 128902953; acetyl-CoA acyltransferase: HADHB; acetyl-CoA acyltransferase 1: ACAA1.

Reaction sequence 3:
(1) Acyl-CoA + Acetyl-CoA => 3-Oxoacyl-CoA. Acyl-CoA + Acetyl-CoA <=> CoA + 3-Oxoacyl-CoA (R00391, EC 2.3.1.16). Catalysed by acetyl-CoA acyltransferase 2: 128902111, 128902953; acetyl-CoA acyltransferase: HADHB.
(2) 3-Oxoacyl-CoA => (3S)-3-Hydroxyacyl-CoA. (3S)-3-Hydroxyacyl-CoA + NAD+ <=> 3-Oxoacyl-CoA + NADH + H+ (R01778, EC 1.1.1.211, 1.1.1.35). Catalysed by 3-hydroxyacyl-CoA dehydrogenase: HADH; enoyl-CoA hydratase / long-chain 3-hydroxyacyl-CoA dehydrogenase: HADHA.
(3) (3S)-3-Hydroxyacyl-CoA => trans-2,3-Dehydroacyl-CoA. (3S)-3-Hydroxyacyl-CoA <=> trans-2,3-Dehydroacyl-CoA + H2O (R02685, EC 4.2.1.17). Catalysed by enoyl-CoA hydratase: ECHS1; enoyl-CoA hydratase / long-chain 3-hydroxyacyl-CoA dehydrogenase: HADHA.
(4) trans-2,3-Dehydroacyl-CoA => Acyl-CoA. Acyl-CoA + NADP+ <=> trans-2,3-Dehydroacyl-CoA + NADPH + H+ (R07162, EC 1.3.1.38). Catalysed by mitochondrial enoyl-[acyl-carrier protein] reductase / trans-2-enoyl-CoA reductase: MECR.
(5) From the substrate of step 1: Butanoyl-CoA + Acetyl-CoA <=> 3-Oxohexanoyl-CoA. Reaction R01177 (ACAT2, ACAT1, 128902111, 128902953, HADHB, ACAA1), as in step 24 of reaction sequence 2.
(6) 3-Oxohexanoyl-CoA <=> (S)-Hydroxyhexanoyl-CoA. Reaction R04748 (HADH, EHHADH, HADHA), as in step 23 of reaction sequence 2.
(7) (S)-Hydroxyhexanoyl-CoA <=> trans-Hex-2-enoyl-CoA. Reaction R04749 (ECHS1, EHHADH, HADHA), as in step 22 of reaction sequence 2.
(8) trans-Hex-2-enoyl-CoA => Hexanoyl-CoA. trans-Hex-2-enoyl-CoA + NADPH + H+ <=> Hexanoyl-CoA + NADP+ (R06985, EC 1.3.1.38). Catalysed by mitochondrial enoyl-[acyl-carrier protein] reductase / trans-2-enoyl-CoA reductase: MECR.
(9) Hexanoyl-CoA + Acetyl-CoA <=> 3-Oxooctanoyl-CoA. Reaction R04747 (128902111, 128902953, HADHB, ACAA1), as in step 20 of reaction sequence 2.
(10) 3-Oxooctanoyl-CoA <=> (S)-3-Hydroxyoctanoyl-CoA. Reaction R04745 (HADH, EHHADH, HADHA), as in step 19 of reaction sequence 2.
(11) (S)-3-Hydroxyoctanoyl-CoA <=> trans-Oct-2-enoyl-CoA. Reaction R04746 (ECHS1, EHHADH, HADHA), as in step 18 of reaction sequence 2.
(12) trans-Oct-2-enoyl-CoA => Octanoyl-CoA. Octanoyl-CoA + NADP+ <=> trans-Oct-2-enoyl-CoA + NADPH + H+ (R03776, EC 1.3.1.38). Catalysed by mitochondrial enoyl-[acyl-carrier protein] reductase / trans-2-enoyl-CoA reductase: MECR.
(13) Octanoyl-CoA + Acetyl-CoA <=> 3-Oxodecanoyl-CoA. Reaction R03778 (128902111, 128902953, HADHB, ACAA1), as in step 16 of reaction sequence 2.
(14) 3-Oxodecanoyl-CoA <=> (S)-Hydroxydecanoyl-CoA. Reaction R04743 (HADH, EHHADH, HADHA), as in step 15 of reaction sequence 2.
(15) (S)-Hydroxydecanoyl-CoA <=> trans-Dec-2-enoyl-CoA. Reaction R04744 (ECHS1, EHHADH, HADHA), as in step 14 of reaction sequence 2.
(16) trans-Dec-2-enoyl-CoA => Decanoyl-CoA. Decanoyl-CoA + NADP+ <=> trans-Dec-2-enoyl-CoA + NADPH + H+ (R04753, EC 1.3.1.38). Catalysed by mitochondrial enoyl-[acyl-carrier protein] reductase / trans-2-enoyl-CoA reductase: MECR.
(17) Decanoyl-CoA + Acetyl-CoA <=> 3-Oxododecanoyl-CoA. Reaction R04742 (128902111, 128902953, HADHB, ACAA1), as in step 12 of reaction sequence 2.
(18) 3-Oxododecanoyl-CoA <=> (S)-3-Hydroxydodecanoyl-CoA. Reaction R04741 (HADH, EHHADH, HADHA), as in step 11 of reaction sequence 2.
(19) (S)-3-Hydroxydodecanoyl-CoA <=> 2-trans-Dodecenoyl-CoA. Reaction R04170 (ECHS1, EHHADH, HADHA), as in step 10 of reaction sequence 2.
(20) 2-trans-Dodecenoyl-CoA => Lauroyl-CoA. Lauroyl-CoA + NADP+ <=> 2-trans-Dodecenoyl-CoA + NADPH + H+ (R03856, EC 1.3.1.38). Catalysed by mitochondrial enoyl-[acyl-carrier protein] reductase / trans-2-enoyl-CoA reductase: MECR.
(21) Lauroyl-CoA + Acetyl-CoA <=> 3-Oxotetradecanoyl-CoA. Reaction R03858 (128902111, 128902953, HADHB, ACAA1), as in step 8 of reaction sequence 2.
(22) 3-Oxotetradecanoyl-CoA <=> (S)-3-Hydroxytetradecanoyl-CoA. Reaction R04739 (HADH, EHHADH, HADHA), as in step 7 of reaction sequence 2.
(23) (S)-3-Hydroxytetradecanoyl-CoA <=> trans-Tetradec-2-enoyl-CoA. Reaction R04740 (ECHS1, EHHADH, HADHA), as in step 6 of reaction sequence 2.
(24) trans-Tetradec-2-enoyl-CoA => Tetradecanoyl-CoA. Tetradecanoyl-CoA + NADP+ <=> trans-Tetradec-2-enoyl-CoA + NADPH + H+ (R03989, EC 1.3.1.38). Catalysed by mitochondrial enoyl-[acyl-carrier protein] reductase / trans-2-enoyl-CoA reductase: MECR.
(25) Tetradecanoyl-CoA + Acetyl-CoA <=> 3-Oxopalmitoyl-CoA. Reaction R03991 (128902111, 128902953, HADHB, ACAA1), as in step 4 of reaction sequence 2.
(26) 3-Oxopalmitoyl-CoA <=> (S)-3-Hydroxyhexadecanoyl-CoA. Reaction R04737 (HADH, EHHADH, HADHA), as in step 3 of reaction sequence 2.
(27) (S)-3-Hydroxyhexadecanoyl-CoA <=> trans-Hexadec-2-enoyl-CoA. Reaction R04738 (ECHS1, EHHADH, HADHA), as in step 2 of reaction sequence 2.
(28) trans-Hexadec-2-enoyl-CoA => Palmitoyl-CoA. Palmitoyl-CoA + NADP+ <=> trans-Hexadec-2-enoyl-CoA + NADPH + H+ (R01278, EC 1.3.1.38). Catalysed by mitochondrial enoyl-[acyl-carrier protein] reductase / trans-2-enoyl-CoA reductase: MECR.

Reaction sequence 4:
(1) (6Z,9Z,12Z,15Z,18Z,21Z)-Tetracosahexaenoyl-CoA => (2E,6Z,9Z,12Z,15Z,18Z,21Z)-Tetracosaheptaenoyl-CoA. (6Z,9Z,12Z,15Z,18Z,21Z)-Tetracosahexaenoyl-CoA + Oxygen <=> (2E,6Z,9Z,12Z,15Z,18Z,21Z)-Tetracosaheptaenoyl-CoA + Hydrogen peroxide (R07934, EC 1.3.3.6). Catalysed by acyl-CoA oxidase: ACOX3, ACOX1.
(2) (2E,6Z,9Z,12Z,15Z,18Z,21Z)-Tetracosaheptaenoyl-CoA => (3R,6Z,9Z,12Z,15Z,18Z,21Z)-3-Hydroxytetracosahexaenoyl-CoA. (3R,6Z,9Z,12Z,15Z,18Z,21Z)-3-Hydroxytetracosahexaenoyl-CoA <=> (2E,6Z,9Z,12Z,15Z,18Z,21Z)-Tetracosaheptaenoyl-CoA + H2O (R07935, EC 4.2.1.119). Catalysed by (3R)-3-hydroxyacyl-CoA dehydrogenase / 3a,7a,12a-trihydroxy-5b-cholest-24-enoyl-CoA hydratase / enoyl-CoA hydratase 2: HSD17B4 (128902269).
(3) (3R,6Z,9Z,12Z,15Z,18Z,21Z)-3-Hydroxytetracosahexaenoyl-CoA => (6Z,9Z,12Z,15Z,18Z,21Z)-3-Oxotetracosahexaenoyl-CoA. (3R,6Z,9Z,12Z,15Z,18Z,21Z)-3-Hydroxytetracosahexaenoyl-CoA + NAD+ <=> (6Z,9Z,12Z,15Z,18Z,21Z)-3-Oxotetracosahexaenoyl-CoA + NADH + H+ (R07936, EC 1.1.1.-). Catalysed by (3R)-3-hydroxyacyl-CoA dehydrogenase / 3a,7a,12a-trihydroxy-5b-cholest-24-enoyl-CoA hydratase / enoyl-CoA hydratase 2: HSD17B4.
(4) (6Z,9Z,12Z,15Z,18Z,21Z)-3-Oxotetracosahexaenoyl-CoA => (4Z,7Z,10Z,13Z,16Z,19Z)-Docosahexaenoyl-CoA. (4Z,7Z,10Z,13Z,16Z,19Z)-Docosahexaenoyl-CoA + Acetyl-CoA <=> CoA + (6Z,9Z,12Z,15Z,18Z,21Z)-3-Oxotetracosahexaenoyl-CoA (R07937, EC 2.3.1.16, 2.3.1.176). Catalysed by acetyl-CoA acyltransferase 1: ACAA1; sterol carrier protein 2: SCP2 (128914014).
(5) New starting compound: (6Z,9Z,12Z,15Z,18Z)-Tetracosapentaenoyl-CoA => (2E,6Z,9Z,12Z,15Z,18Z)-Tetracosahexaenoyl-CoA. (6Z,9Z,12Z,15Z,18Z)-Tetracosapentaenoyl-CoA + Oxygen <=> (2E,6Z,9Z,12Z,15Z,18Z)-Tetracosahexaenoyl-CoA + Hydrogen peroxide (R07950, EC 1.3.3.6). Catalysed by acyl-CoA oxidase: ACOX3, ACOX1.
(6) (2E,6Z,9Z,12Z,15Z,18Z)-Tetracosahexaenoyl-CoA => (3R,6Z,9Z,12Z,15Z,18Z)-3-Hydroxytetracosapentaenoyl-CoA. (3R,6Z,9Z,12Z,15Z,18Z)-3-Hydroxytetracosapentaenoyl-CoA <=> (2E,6Z,9Z,12Z,15Z,18Z)-Tetracosahexaenoyl-CoA + H2O (R07951, EC 4.2.1.119). Catalysed by (3R)-3-hydroxyacyl-CoA dehydrogenase / 3a,7a,12a-trihydroxy-5b-cholest-24-enoyl-CoA hydratase / enoyl-CoA hydratase 2: HSD17B4.
(7) (3R,6Z,9Z,12Z,15Z,18Z)-3-Hydroxytetracosapentaenoyl-CoA => (6Z,9Z,12Z,15Z,18Z)-3-Oxotetracosapentaenoyl-CoA. (3R,6Z,9Z,12Z,15Z,18Z)-3-Hydroxytetracosapentaenoyl-CoA + NAD+ <=> (6Z,9Z,12Z,15Z,18Z)-3-Oxotetracosapentaenoyl-CoA + NADH + H+ (R07952, EC 1.1.1.-). Catalysed by (3R)-3-hydroxyacyl-CoA dehydrogenase / 3a,7a,12a-trihydroxy-5b-cholest-24-enoyl-CoA hydratase / enoyl-CoA hydratase 2: HSD17B4.
(8) (6Z,9Z,12Z,15Z,18Z)-3-Oxotetracosapentaenoyl-CoA => (4Z,7Z,10Z,13Z,16Z)-Docosapentaenoyl-CoA. (4Z,7Z,10Z,13Z,16Z)-Docosapentaenoyl-CoA + Acetyl-CoA <=> CoA + (6Z,9Z,12Z,15Z,18Z)-3-Oxotetracosapentaenoyl-CoA (R07953, EC 2.3.1.16, 2.3.1.176). Catalysed by acetyl-CoA acyltransferase 1: ACAA1; sterol carrier protein 2: SCP2.

Reaction sequence 5:
(1) Acetyl-CoA => Malonyl-CoA. ATP + Acetyl-CoA + HCO3- <=> ADP + Orthophosphate + Malonyl-CoA (R00742, EC 6.4.1.2). Catalysed by acetyl-CoA carboxylase / biotin carboxylase 1: ACACA (128912648).
(2) Malonyl-CoA => Malonyl-[acyl-carrier protein]. Malonyl-CoA + Acyl-carrier protein <=> CoA + Malonyl-[acyl-carrier protein] (R01626, EC 2.3.1.39, 2.3.1.85). Catalysed by [acyl-carrier-protein] S-malonyltransferase: MCAT (128908738); fatty acid synthase, animal type: FASN.
(3) From the substrate of step 1: Acetyl-CoA => Acetyl-[acyl-carrier protein]. Acetyl-CoA + Acyl-carrier protein <=> CoA + Acetyl-[acyl-carrier protein] (R01624, EC 2.3.1.85). Catalysed by fatty acid synthase, animal type: FASN.
(4) Acetyl-[acyl-carrier protein] + Malonyl-[acyl-carrier protein] => Acetoacetyl-[acp]. Reaction R04355 (FASN, OXSM), as in step 1 of reaction sequence 1.

Further reactions:
- Hexadecanoic acid => Palmitoyl-CoA. ATP + Hexadecanoic acid + CoA <=> AMP + Palmitoyl-CoA + Diphosphate (R01280, EC 6.2.1.3). Catalysed by long-chain-fatty-acid---CoA ligase: ACSL1 (128909765), ACSL5 (128910925), ACSL3 (128911945), ACSL4 (128914931), ACSL6 (128916050); long-chain-fatty-acid---CoA ligase: ACSBG2 (128900529), ACSBG1 (128914452).
- Hexadecanoyl-[acp] => Hexadecanoic acid. Hexadecanoyl-[acp] + H2O <=> Acyl-carrier protein + Hexadecanoic acid (R01706, EC 2.3.1.85). Catalysed by fatty acid synthase, animal type: FASN.
- Hexadecanoyl-[acp] => 3-Oxostearoyl-[acp]. Hexadecanoyl-[acp] + Malonyl-[acyl-carrier protein] <=> 3-Oxostearoyl-[acp] + Acyl-carrier protein + CO2 (R07762, EC 2.3.1.179, 2.3.1.199). Catalysed by 3-oxoacyl-[acyl-carrier-protein] synthase II: OXSM; elongation of very long chain fatty acids protein 6: ELOVL6 (128910107).
- Palmitoyl-CoA => Hexadecanoic acid. Palmitoyl-CoA + H2O <=> CoA + Hexadecanoic acid (R01274, EC 3.1.2.22). Catalysed by palmitoyl-protein thioesterase: PPT1 (128918868).
- Palmitoyl-CoA => 3-Oxostearoyl-CoA. Malonyl-CoA + Palmitoyl-CoA <=> 3-Oxostearoyl-CoA + CoA + CO2 (R07758, EC 2.3.1.199). Catalysed by elongation of very long chain fatty acids protein 6: ELOVL6.
- 3-Oxostearoyl-CoA => 3-Hydroxyoctadecanoyl-CoA. 3-Oxostearoyl-CoA + NADPH + H+ <=> 3-Hydroxyoctadecanoyl-CoA + NADP+ (R07759, EC 1.1.1.330). Catalysed by 17beta-estradiol 17-dehydrogenase / very-long-chain 3-oxoacyl-CoA reductase: HSD17B12 (128908799).
- 3-Hydroxyoctadecanoyl-CoA => (2E)-Octadecenoyl-CoA. 3-Hydroxyoctadecanoyl-CoA <=> (2E)-Octadecenoyl-CoA + H2O (R07760, EC 4.2.1.134). Catalysed by very-long-chain (3R)-3-hydroxyacyl-CoA dehydratase: HACD4 (128902731), HACD1 (128905993), HACD2 (128913159), HACD3 (128914785).
- (2E)-Octadecenoyl-CoA => Stearoyl-CoA. (2E)-Octadecenoyl-CoA + NADPH + H+ <=> Stearoyl-CoA + NADP+ (R07761, EC 1.3.1.93). Catalysed by very-long-chain enoyl-CoA reductase: TECR (128914067).
- Links Stearoyl-CoA and Oleoyl-CoA. Stearoyl-CoA + 2 Ferrocytochrome b5 + Oxygen + 2 H+ <=> Oleoyl-CoA + 2 Ferricytochrome b5 + 2 H2O (R02222, EC 1.14.19.1). Catalysed by stearoyl-CoA desaturase (Delta-9 desaturase): SCD5 (128910307), SCD (128911764).
- Linoleoyl-CoA => gamma-Linolenoyl-CoA. Linoleoyl-CoA + 2 Ferrocytochrome b5 + Oxygen + 2 H+ <=> gamma-Linolenoyl-CoA + 2 Ferricytochrome b5 + 2 H2O (R03814, EC 1.14.19.3). Catalysed by acyl-CoA 6-desaturase (Delta-6 desaturase): FADS2 (128908397).
- (9Z,12Z,15Z)-Octadecatrienoyl-CoA => (6Z,9Z,12Z,15Z)-Octadecatetraenoyl-CoA. (9Z,12Z,15Z)-Octadecatrienoyl-CoA + 2 Ferrocytochrome b5 + Oxygen + 2 H+ <=> (6Z,9Z,12Z,15Z)-Octadecatetraenoyl-CoA + 2 Ferricytochrome b5 + 2 H2O (R07933, EC 1.14.19.3). Catalysed by acyl-CoA 6-desaturase (Delta-6 desaturase): FADS2.
- Oleoyl-CoA => (6Z,9Z)-Octadecadienoyl-CoA. Oleoyl-CoA + 2 Ferrocytochrome b5 + Oxygen + 2 H+ <=> (6Z,9Z)-Octadecadienoyl-CoA + 2 Ferricytochrome b5 + 2 H2O (R12167, EC 1.14.19.3). Catalysed by acyl-CoA 6-desaturase (Delta-6 desaturase): FADS2.
- L-Palmitoylcarnitine => Palmitoyl-CoA. Palmitoyl-CoA + L-Carnitine <=> CoA + L-Palmitoylcarnitine (R01923, EC 2.3.1.21). Catalysed by carnitine O-palmitoyltransferase 1, liver isoform: CPT1A (128908416); carnitine O-palmitoyltransferase 2: CPT2 (128913546); carnitine O-palmitoyltransferase 1, muscle isoform: CPT1B (128909050).
- (9Z,12Z,15Z,18Z,21Z)-Tetracosapentaenoyl-CoA => (6Z,9Z,12Z,15Z,18Z,21Z)-Tetracosahexaenoyl-CoA. (9Z,12Z,15Z,18Z,21Z)-Tetracosapentaenoyl-CoA + 2 Ferrocytochrome b5 + Oxygen + 2 H+ <=> (6Z,9Z,12Z,15Z,18Z,21Z)-Tetracosahexaenoyl-CoA + 2 Ferricytochrome b5 + 2 H2O (R11110, EC 1.14.19.3). Catalysed by acyl-CoA 6-desaturase (Delta-6 desaturase): FADS2.
- (9Z,12Z,15Z,18Z)-Tetracosatetraenoyl-CoA => (6Z,9Z,12Z,15Z,18Z)-Tetracosapentaenoyl-CoA. (9Z,12Z,15Z,18Z)-Tetracosatetraenoyl-CoA + 2 Ferrocytochrome b5 + Oxygen + 2 H+ <=> (6Z,9Z,12Z,15Z,18Z)-Tetracosapentaenoyl-CoA + 2 Ferricytochrome b5 + 2 H2O (R11111, EC 1.14.19.3). Catalysed by acyl-CoA 6-desaturase (Delta-6 desaturase): FADS2.
- Icosenoyl-CoA => (8Z,11Z)-Icosadienoyl-CoA. Icosenoyl-CoA + 2 Ferrocytochrome b5 + Oxygen + 2 H+ <=> (8Z,11Z)-Icosadienoyl-CoA + 2 Ferricytochrome b5 + 2 H2O (R12168, EC 1.14.19.3). Catalysed by acyl-CoA 6-desaturase (Delta-6 desaturase): FADS2.
- (8Z,11Z)-Icosadienoyl-CoA => (5Z,8Z,11Z)-Icosatrienoyl-CoA. (8Z,11Z)-Icosadienoyl-CoA + 2 Ferrocytochrome b5 + Oxygen + 2 H+ <=> (5Z,8Z,11Z)-Icosatrienoyl-CoA + 2 Ferricytochrome b5 + 2 H2O (R12169, EC 1.14.19.44). Catalysed by acyl-CoA (8-3)-desaturase (Delta-5 desaturase): 128908718, 128908780, 128909505.
- (11Z,14Z,17Z)-Icosatrienoyl-CoA => (8Z,11Z,14Z,17Z)-Icosatetraenoyl-CoA. (11Z,14Z,17Z)-Icosatrienoyl-CoA + 2 Ferrocytochrome b5 + Oxygen + 2 H+ <=> (8Z,11Z,14Z,17Z)-Icosatetraenoyl-CoA + 2 Ferricytochrome b5 + 2 H2O (R12170, EC 1.14.19.3). Catalysed by acyl-CoA 6-desaturase (Delta-6 desaturase): FADS2.
- (8Z,11Z,14Z,17Z)-Icosatetraenoyl-CoA => (5Z,8Z,11Z,14Z,17Z)-Icosapentaenoyl-CoA. (8Z,11Z,14Z,17Z)-Icosatetraenoyl-CoA + 2 Ferrocytochrome b5 + Oxygen + 2 H+ <=> (5Z,8Z,11Z,14Z,17Z)-Icosapentaenoyl-CoA + 2 Ferricytochrome b5 + 2 H2O (R11060, EC 1.14.19.44). Catalysed by acyl-CoA (8-3)-desaturase (Delta-5 desaturase): 128908718, 128908780, 128909505.
- (11Z,14Z)-Icosadienoyl-CoA => 8,11,14-Eicosatrienoyl-CoA. (11Z,14Z)-Icosadienoyl-CoA + 2 Ferrocytochrome b5 + Oxygen + 2 H+ <=> 8,11,14-Eicosatrienoyl-CoA + 2 Ferricytochrome b5 + 2 H2O (R12171, EC 1.14.19.3). Catalysed by acyl-CoA 6-desaturase (Delta-6 desaturase): FADS2.
- 8,11,14-Eicosatrienoyl-CoA => Arachidonyl-CoA. 8,11,14-Eicosatrienoyl-CoA + 2 Ferrocytochrome b5 + Oxygen + 2 H+ <=> Arachidonyl-CoA + 2 Ferricytochrome b5 + 2 H2O (R11059, EC 1.14.19.44). Catalysed by acyl-CoA (8-3)-desaturase (Delta-5 desaturase): 128908718, 128908780, 128909505.
- Malonate => Malonyl-CoA. ATP + Malonate + CoA <=> AMP + Diphosphate + Malonyl-CoA (R12300, EC 6.2.1.76, 6.2.1.-). Catalysed by malonyl-CoA/methylmalonyl-CoA synthetase: ACSF3 (128908294).

Other genes on the map:
- ELOVL2 (128905566): elongation of very long chain fatty acids protein 2 [K10205; EC 2.3.1.199]
- ELOVL5 (128907243): elongation of very long chain fatty acids protein 5 [K10244; EC 2.3.1.199]
- ELOVL1 (128913558): elongation of very long chain fatty acids protein 1 [K10247; EC 2.3.1.199]
- 128904387: elongation of very long chain fatty acids protein 4-like [K10249; EC 2.3.1.199]
- ELOVL4 (128906719): elongation of very long chain fatty acids protein 4 [K10249; EC 2.3.1.199]
- ELOVL7 (128902757): elongation of very long chain fatty acids protein 7 [K10250; EC 2.3.1.199]
- HSD17B8 (128901681): (3R)-3-hydroxyacyl-CoA dehydrogenase isoform X1 [K13370; EC 1.1.1.62, 1.1.1.239]

This pathway is Fatty acid metabolism - Rissa tridactyla (black-legged kittiwake).
KEGG pathway rtd01212

Modules complete in this genome:
- beta-Oxidation, acyl-CoA synthesis (M00086)
- Fatty acid elongation in endoplasmic reticulum (M00415)
- Fatty acid biosynthesis, initiation (M00082)
- Fatty acid biosynthesis, elongation (M00083)
- Fatty acid elongation in mitochondria (M00085)
- beta-Oxidation (M00087)
- beta-Oxidation, peroxisome, VLCFA (M00861)
- Fatty acid biosynthesis in mitochondria, animals (M00873)
